AGORA 1.03 Clostridium indolis DSM 755: Lipopolysaccharide biosynthesis
Organism: Clostridium indolis DSM 755
3 reactions and 5 genes.

- D-Glycero-D-manno-heptose 1,7-bisphosphate + H2O → D-Glycero-D-manno-heptose 1-phosphate + phosphate in the cytosol. D-glycero-D-manno-heptose 1,7-bisphosphate phosphatase, encoded by g.209340.CDS.2388.
- CTP + 3-Deoxy-D-manno-2-octulosonate → CMP-3-deoxy-D-manno-octulosonate + Diphosphate in the cytosol. 3-deoxy-manno-octulosonate cytidylyltransferase (EC 2.7.7.38), encoded by g.209340.CDS.3145 or g.209340.CDS.5219.
- dTDP-4-dehydro-6-deoxy-L-mannose(2-) + H+ + NADPH ⇌ dTDP-L-rhamnose + NADP+ in the cytosol. dTDP-4-dehydrorhamnose reductase, reversible, encoded by (g.209340.CDS.2492 or g.209340.CDS.986) or (g.209340.CDS.986 or g.209340.CDS.2492).

Genes: g.209340.CDS.2388, g.209340.CDS.3145, g.209340.CDS.5219, g.209340.CDS.2492, g.209340.CDS.986